One subsystem of KBase model GCF_000091125.1, a genome-scale metabolic model of Sphingobium indicum UT26S: 7 reactions and 4 genes.
The model file names no subsystems; reactions are grouped by the subsystem or pathway that their identifiers have in BiGG, VMH, KEGG or MetaCyc, so a group may be only a fragment of its pathway.

1. Undecaprenyl-diphosphate phosphohydrolase, EC 3.6.1.27
   H2O + Bactoprenyl diphosphate => Phosphate + 2 H+ + Undecaprenylphosphate  (cytosol)
   Genes: SJA_RS01185

2. UDPMurAc(oyl-L-Ala-D-gamma-Glu-L-Lys-D-Ala-D-Ala):undecaprenyl-phosphate phospho-N-acetylmuramoyl-pentapeptide-transferase, EC 2.7.8.13
   Undecaprenylphosphate + UDPMurAc(oyl-L-Ala-D-gamma-Glu-L-Lys-D-Ala-D-Ala) <=> UMP + MurAc(oyl-L-Ala-D-gamma-Glu-L-Lys-D-Ala-D-Ala)-diphospho- undecaprenol  (cytosol)
   Genes: mraY

3. UDP-N-acetylmuramoyl-L-alanyl-gamma-D-glutamyl-meso-2,6-diaminopimeloyl-D-alanyl-D-alanine:undecaprenyl-phosphate phospho-N-acetylmuramoyl-pentapeptide-transferase, EC 2.7.8.13
   Undecaprenylphosphate + UDP-N-acetylmuramoyl-L-alanyl-D-glutamyl-6-carboxy-L-lysyl-D-alanyl- D-alanine <=> UMP + Undecaprenyl-diphospho-N-acetylmuramoyl-L-alanyl-D-glutamyl-meso-2-6-diaminopimeloyl-D-alanyl-D-alanine  (cytosol)
   Genes: mraY

4. UDP-N-acetyl-D-glucosamine:undecaprenyl-diphospho-N-acetylmuramoyl-L-alanyl-gamma-D-glutamyl-meso-2,6-diaminopimeloyl-D-alanyl-D-alanine 4-beta-N-acetylglucosaminlytransferase, EC 2.4.1.227
   UDP-N-acetylglucosamine + Undecaprenyl-diphospho-N-acetylmuramoyl-L-alanyl-D-glutamyl-meso-2-6-diaminopimeloyl-D-alanyl-D-alanine <=> UDP + Undecaprenyl-diphospho-N-acetylmuramoyl--N-acetylglucosamine-L-ala-D-glu-meso-2-6-diaminopimeloyl-D-ala-D-ala  (cytosol)
   Genes: murG

5. Undecaprenyl-diphospho-N-acetylmuramoyl-(N-acetylglucosamine)-, EC 6.3.1.2
   ATP + NH3 + Undecaprenyl-diphospho-N-acetylmuramoyl--N-acetylglucosamine-L-ala-D-glu-meso-2-6-diaminopimeloyl-D-ala-D-ala => ADP + Phosphate + H+ + Undecaprenyl-diphospho-N-acetylmuramoyl-(N-acetylglucosamine)-L-alanyl-D-glutaminyl-meso-2,6-diaminopimeloyl-D-alanyl-D-alanine  (cytosol)
   Genes: glnA

6. UDP-N-acetyl-D-glucosamine:N-acetyl-alpha-D-muramyl(oyl-L-Ala-gamma-D-Glu-L-Lys-D-Ala-D-Ala)-diphosphoundecaprenol 4-beta-N-acetylglucosaminlytransferase, EC 2.4.1.227
   UDP-N-acetylglucosamine + MurAc(oyl-L-Ala-D-gamma-Glu-L-Lys-D-Ala-D-Ala)-diphospho- undecaprenol <=> UDP + Undecaprenyl-diphospho-N-acetylmuramoyl-(N-acetylglucosamine)-L-alanyl-gamma-D-glutamyl-L-lysyl-D-alanyl-D-alanine  (cytosol)
   Genes: murG

7. Undecaprenyl-diphospho-N-acetylmuramoyl-(N-acetylglucosamine)-L-alanyl-gamma-D-glutamyl-L-lysyl-D-alanyl-D-alanine:ammonia ligase (ADP-forming), EC 6.3.5.-
   ATP + NH3 + Undecaprenyl-diphospho-N-acetylmuramoyl-(N-acetylglucosamine)-L-alanyl-gamma-D-glutamyl-L-lysyl-D-alanyl-D-alanine => ADP + Phosphate + H+ + Undecaprenyl-diphospho-N-acetylmuramoyl-(N-acetylglucosamine)-L-alanyl-D-isoglutaminyl-L-lysyl-D-alanyl-D-alanine  (cytosol)
   Genes: glnA

Genes: murG, mraY, glnA, SJA_RS01185

Subsystem: Peptidoglycan biosynthesis